Valine, leucine and isoleucine degradation in Chlamydia trachomatis
Subsystem of 813.94 (emmamglass/PATHGENN), a genome-scale metabolic model of Chlamydia trachomatis. It holds 6 reactions and 3 genes.
The model file names no subsystems; reactions are grouped by the subsystem or pathway that their identifiers have in BiGG, VMH, KEGG or MetaCyc, so a group may be only a fragment of its pathway.
The model names genes by KEGG entries, such as ctrd:SOTOND1_00828. These are probably homologs, not this organism's own genes.

1. L-Valine:NAD+ oxidoreductase(deaminating), EC 1.4.1.-, 1.4.1.23, 1.4.1.9
   L-Valine + H2O + NAD <-> 3-Methyl-2-oxobutanoate + NADH + NH3 + H+  (cytosol)
   Genes: ctrd:SOTOND1_00828

2. 3-methyl-2-oxobutanoate dehydrogenase, EC 1.2.4.4
   TPP + H+ + 3-Methyl-2-oxobutanoate <-> CO2 + 2-Methyl-1-hydroxypropyl-TPP  (cytosol)
   Genes: ctr:CT_340 or sta:STHERM_c19760

3. 3-methyl-2-oxobutanoate dehydrogenase, 2-Methyl-1-hydroxypropyl-ThPP transforming, EC 1.2.4.4
   2-Methyl-1-hydroxypropyl-TPP + Lipoamide <-> TPP + S-(2-Methylpropionyl)-dihydrolipoamide  (cytosol)
   Genes: ctr:CT_340 or sta:STHERM_c19760

4. 3-methyl-2-oxobutanoate dehydrogenase, 4-Methyl-2-oxopentanoate transforming, EC 1.2.4.4
   TPP + H+ + 4MOP <-> 3-Methyl-1-hydroxybutyl-TPP + CO2  (cytosol)
   Genes: ctr:CT_340 or sta:STHERM_c19760

5. 3-methyl-2-oxobutanoate dehydrogenase, 3-Methyl-2-oxopentanoate transforming, EC 1.2.4.4
   TPP + H+ + 3MOP <-> 2-Methyl-1-hydroxybutyl-TPP + CO2  (cytosol)
   Genes: ctr:CT_340 or sta:STHERM_c19760

6. L-leucine:NAD+ oxidoreductase(deaminating), EC 1.4.1.9
   L-Leucine + H2O + NAD <-> 4MOP + NADH + NH3 + H+  (cytosol)
   Genes: ctrd:SOTOND1_00828

Genes: ctrd:SOTOND1_00828, ctr:CT_340, sta:STHERM_c19760